Dorea formicigenerans ATCC 27755 (cgj-tang/MAMBO_MCMC_run), a genome-scale metabolic model of Dorea formicigenerans ATCC 27755: subsystems with one or two reactions
The model file names no subsystems; reactions are grouped by the subsystem or pathway that their identifiers have in BiGG, VMH, KEGG or MetaCyc, so a group may be only a fragment of its pathway.

Tyrosine metabolism
- 3,4-Dihydroxymandelaldehyde + H+ + NADH ⇌ 3,4-Dihydroxyphenylethyleneglycol + NAD+ in the cytosol. 3,4-Dihydroxyphenylethyleneglycol:NAD+ oxidoreductase (EC 1.1.1.1), encoded by g.1356.peg.534 [g8].
- S-Adenosyl-L-methionine + tyraminium → N-methyltyraminium + S-Adenosyl-L-homocysteine + H+ in the cytosol. RE2124 (EC 2.1.1.6), encoded by g.1356.peg.1160 [g535].

Aminobenzoate degradation
- 4-hydroxybenzoate + H+ ⇌ CO2 + Phenol in the cytosol. 4 hydroxybenzoate carboxy lyase phenol forming, encoded by g.1356.peg.1423 [g19].

beta-Alanine metabolism
- 4-Aminobutanal + H2O + NADP+ ⇌ 4-Aminobutanoate + 2 H+ + NADPH in the cytosol. 4-Aminobutyraldehyde:nad[c]+ oxidoreductase (EC 1.2.1.3), encoded by g.1356.peg.2897 [g21].
- beta-Aminopropion aldehyde + H2O + NAD+ → beta-alanine + 2 H+ + NADH in the cytosol. beta-Aminopropion aldehyde:NAD+ oxidoreductase (EC 1.2.1.36), encoded by g.1356.peg.2897 [g21].

Energy Production and Conversion
- H+ + pyruvate + Thiamine diphosphate → CO2 + Hydroxy ethyl Thiamin diphosphate in the cytosol. pyruvatethiamin diphosphate acetaldehydetransferase (EC 2.2.1.6), encoded by 411461.4.peg.501 [g37] or 411461.4.peg.534 [g38] or (411461.4.peg.745 [g39] and 411461.4.peg.746 [g40]).

Ubiquinone and other terpenoid-quinone biosynthesis
- S-Adenosyl-L-homocysteine + H+ + Menaquinone 7 → 2-Demethylmenaquinone 7 + S-Adenosyl-L-methionine in the cytosol. S-adenosylmethione:2-demthylmenaquinone methyltransferase (menaquinone 7), reversed (EC 2.1.1.163), encoded by Unknown [g10].
- 2-Demethylmenaquinone 8 + S-Adenosyl-L-methionine ⇌ S-Adenosyl-L-homocysteine + H+ + Menaquinone 8 in the cytosol. S-adenosylmethione:2-demthylmenaquinone methyltransferase (menaquinone 8), encoded by Unknown [g10].

Phenylalanine, tyrosine and tryptophan biosynthesis
- chorismate + Ammonium → anthranilate + H2O + H+ + pyruvate in the cytosol. anthranilate synthase 2 (EC 4.1.3.27), encoded by 411461.4.peg.1142 [g106].

Respiration
- ADP [cytosol] + 4 H+ [extracellular] + phosphate [cytosol] → ATP [cytosol] + H2O [cytosol] + 3 H+ [cytosol]. ATP synthase (four protons for one ATP) (EC 3.6.3.14), encoded by (411461.4.peg.2574 [g127] and 411461.4.peg.2575 [g128] and 411461.4.peg.2576 [g129] and 411461.4.peg.2577 [g130] and 411461.4.peg.2578 [g131] and 411461.4.peg.2579 [g132] and 411461.4.peg.2580 [g133] and 411461.4.peg.2581 [g134]) or (411461.4.peg.2592 [g135] and 411461.4.peg.2593 [g136] and 411461.4.peg.2594 [g137] and 411461.4.peg.2595 [g138] and 411461.4.peg.2596 [g139] and 411461.4.peg.2597 [g140] and 411461.4.peg.2598 [g141] and 411461.4.peg.2599 [g142]) or (411461.4.peg.960 [g143] and 411461.4.peg.961 [g144] and 411461.4.peg.962 [g145] and 411461.4.peg.963 [g146] and 411461.4.peg.964 [g147]).

Biotin metabolism
- Holocarboxylase (biotin covalent bound to Lys residue of apoC) + ATP + Bicarbonate → ADP + Carboxybiotin-carboxyl-carrier protein + H+ + phosphate in the cytosol. biotin-carboxyl-carrier-protein:carbon-dioxide ligase (ADP-forming), encoded by (g.1356.peg.837 [g148] or g.1356.peg.72 [g149]) and (g.1356.peg.175 [g150] or g.1356.peg.359 [g151]) and g.1356.peg.2226 [g152] and Unknown [g10].

Other Amino Acid Metabolism
- Choline + NAD+ → betaine aldehyde + H+ + NADH in the cytosol. choline dehydrogenase (EC 1.1.99.1), encoded by g.1356.peg.534 [g8].

Redox Metabolism
- 2 H+ [cytosol] + Menaquinol 8 [cytosol] + 0.5 O2 [cytosol] → H2O [cytosol] + 2 H+ [extracellular] + Menaquinone 8 [cytosol]. cytochrome oxidase bd (menaquinol-8: 2 protons) (EC 1.10.3.12), encoded by g.1356.peg.2426 [g190].

Lysine biosynthesis
- H2O + N6-Acetyl-LL-2,6-diaminoheptanedioate ⇌ LL-2,6-Diaminoheptanedioate + acetate in the cytosol. N-acetyl-L,L-diaminopimelate deacetylase (EC 3.5.1.47), encoded by g.1356.peg.1214 [g203].

Pyrimidine metabolism
- dCMP + H2O + H+ ⇌ dUMP + Ammonium in the cytosol. dCMP deaminase (EC 3.5.4.12), encoded by g.1356.peg.1871 [g211].
- ITP(3-) + Uridine → H+ + IDP(3-) + UMP in the cytosol. Uridine kinase (ITP:Uridine) (EC 3.2.1.18), encoded by g.1356.peg.2806 [g197].

Glycerolipid metabolism
- ATP + glycerone → ADP + Dihydroxyacetone phosphate + H+ in the cytosol. dihydroxyacetone kinase (EC 2.7.1.29), encoded by g.1356.peg.2140 [g219].

Coenzymes and prosthetic groups
- 2-Demethylmenaquinone 7 + CO2 + NADH + Diphosphate → 1,4-Dihydroxy-2-naphthoate + all-trans-Heptaprenyl diphosphate + NAD+ in the cytosol. 1,4-dihydroxy-2-naphthoate polyprenyltransferase (EC 2.5.1.74), encoded by Unknown [g10].

Folate biosynthesis
- Dihydroneopterin → 2-Amino-4-hydroxy-6-hydroxymethyl-7,8-dihydropteridine + glycolaldehyde in the cytosol. dihydroneopterin aldolase (EC 4.1.2.25), encoded by g.1356.peg.195 [g215].
- 2-Amino-4-hydroxy-6-hydroxymethyl-7,8-dihydropteridine + 4-Aminobenzoate → Dihydropteroate + H2O in the cytosol. dihydropteroate synthase (EC 2.5.1.15), encoded by g.1356.peg.94 [g228].

Riboflavin metabolism
- GTP + 3 H2O → 2,5-Diamino-6-hydroxy-4-(5-phosphoribosylamino)-pyrimidine + Formate + 2 H+ + Diphosphate in the cytosol. GTP cyclohydrolase II (EC 3.5.4.25), encoded by g.1356.peg.1818 [g358].
- 2,5-Diamino-6-hydroxy-4-(5-phosphoribosylamino)-pyrimidine + H2O + H+ → 5-Amino-6-(5-phosphoribosylamino)uracil + Ammonium in the cytosol. diaminohydroxyphosphoribosylaminopyrimidine deaminase (EC 3.5.4.26), encoded by g.1356.peg.1499 [g1] and g.1356.peg.1499 [g1].

Inositol phosphate metabolism
- D-2,3-Diketo 4-deoxy-epi-inositol + H2O → 5-Deoxy glucuronic acid + H+ in the cytosol. D-2,3-Dikety 4-deoxy-epi-inisitol dehydratase (EC 3.7.1.22), encoded by g.1356.peg.1925 [g232].

Fatty Acid Degradation
- ATP + CoA + tetradecanoate (n-C14:0) ⇌ AMP + Diphosphate + Tetradecanoyl-CoA (n-C14:0CoA) in the cytosol. fatty-acid--CoA ligase (tetradecanoate) (EC 6.2.1.3), encoded by g.1356.peg.1390 [g24] or g.1356.peg.1558 [g25] or g.1356.peg.1898 [g23] or g.1356.peg.2632 [g22].

Methane metabolism
- Formate + NAD+ → CO2 + NADH in the cytosol. formate dehydrogenase (EC 1.2.1.2), encoded by g.1356.peg.1044 [g267] or g.1356.peg.280 [g268].

Cholesterol metabolism
- Farnesyl diphosphate + Isopentenyl diphosphate → 2-trans,6-trans,10-trans-geranylgeranyl diphosphate(3-) + Diphosphate in the cytosol. farnesyltranstransferase (EC 2.5.1.29), encoded by g.1356.peg.942 [g281].
- lanosterol → (S)-2,3-epoxysqualene in the cytosol. (S)-2,3-epoxysqualene synthase (EC 5.4.99.7), encoded by g.1356.peg.2894 [g437].

N-Glycan biosynthesis
- Farnesyl diphosphate + Isopentenyl diphosphate → Diphosphate + trans,trans,cis-Geranylgeranyl diphosphate in the cytosol. farnesyltranstransferase (trans,trans,cis-geranylgeranyl diphosphate-generating) (EC 6.3.2.17), encoded by g.1356.peg.2384 [g284].

Teichoic acid biosynthesis
- CTP + Glycerol 3-phosphate + H+ → CDPglycerol + Diphosphate in the cytosol. glycerol-3-phosphate cytidylyltransferase (EC 2.7.7.39), encoded by Unknown [g10].
- all-trans-Hexaprenyl diphosphate + Isopentenyl diphosphate → all-trans-Heptaprenyl diphosphate + Diphosphate in the cytosol. trans-hexaprenyltranstransferase (EC 2.5.1.30), encoded by g.1356.peg.942 [g281] and Unknown [g10].

Purine synthesis
- ATP + Glycine + 5-Phospho-beta-D-ribosylamine → ADP + N1-(5-Phospho-D-ribosyl)glycinamide + H+ + phosphate in the cytosol. phosphoribosylglycinamide synthetase (EC 6.3.4.13), encoded by 411461.4.peg.2267 [g510].
- 10-Formyltetrahydrofolate + N1-(5-Phospho-D-ribosyl)glycinamide → N2-Formyl-N1-(5-phospho-D-ribosyl)glycinamide + H+ + 5,6,7,8-Tetrahydrofolate in the cytosol. phosphoribosylglycinamide formyltransferase, irreversible (EC 2.1.2.2), encoded by 411461.4.peg.2268 [g311].

Glycine, serine and threonine metabolism
- Glycine + H+ + Lipoylprotein → S-Aminomethyldihydrolipoylprotein + CO2 in the cytosol. glycine-cleavage complex (EC 1.4.4.2), encoded by g.1356.peg.1681 [g312] or g.1356.peg.1534 [g313] or g.1356.peg.1333 [g314] or g.1356.peg.1988 [g315].

One carbon pool by folate
- S-Aminomethyldihydrolipoylprotein + 5,6,7,8-Tetrahydrofolate → Dihydrolipolprotein + 5,10-Methylenetetrahydrofolate + Ammonium in the cytosol. glycine cleavage complex (EC 2.1.2.10), encoded by (g.1356.peg.1518 [g316] and g.1356.peg.1590 [g317]) or g.1356.peg.1233 [g273].

Glutathione metabolism
- L-cysteinylglycine + L-glutamate(1-) → Reduced glutathione + H2O in the cytosol. Gamma-glutamyltransferase (EC 2.3.2.2), encoded by Unknown [g10].

Peptidoglycan biosynthesis
- ATP + Ammonium + Undecaprenyl-diphospho-N-acetylmuramoyl-(N-acetylglucosamine)-L-ala-D-glu-meso-2,6-diaminopimeloyl-D-ala-D-ala → ADP + H+ + phosphate + Undecaprenyl-diphospho-N-acetylmuramoyl-(N-acetylglucosamine)-L-alanyl-D-glutaminyl-meso-2,6-diaminopimeloyl-D-alanyl-D-alanine in the cytosol. glutamine synthetase (uaagmda) (EC 6.3.1.2), encoded by g.1356.peg.1874 [g333].

Alternate Carbon and Nitrogen source, Dipeptide Metabolism
- Glycylphenylalanine + H2O ⇌ Glycine + L-phenylalanine in the cytosol. hydrolysis of glycylphenylalanine (EC 3.4.11.2, 3.4.13), encoded by g.1356.peg.1327 [g82] or g.1356.peg.509 [g81] or g.1356.peg.100 [g83] or g.1356.peg.2796 [g84].

Amino acids and related molecules
- 3-hydroxy-2-methylpropanoate + NAD+ → 2-methyl-3-oxopropanoate + H+ + NADH in the cytosol. 3 hydroxyisobutyrate dehydrogenase (EC 1.1.1.31), encoded by g.1356.peg.2522 [g364].
- 2-Oxoglutarate + L-Histidinol phosphate ⇌ L-glutamate(1-) + 3-(Imidazol-4-yl)-2-oxopropyl phosphate in the cytosol. Histidinol-phosphate aminotransferase (EC 2.6.1.9), encoded by 411461.4.peg.2229 [g382].

Lipopolysaccharide Biosynthesis / Recycling
- CTP + 3-Deoxy-D-manno-2-octulosonate → CMP-3-deoxy-D-manno-octulosonate + Diphosphate in the cytosol. 3-deoxy-manno-octulosonate cytidylyltransferase (EC 2.7.7.38), encoded by g.1356.peg.2249 [g209].

Channel-type facilitator
- H+ [extracellular] + potassium [cytosol] ⇌ H+ [cytosol] + potassium [extracellular]. potassium proton antiporter, encoded by g.1356.peg.97 [g405] or g.1356.peg.1375 [g406] or g.1356.peg.312 [g407] or g.1356.peg.227 [g408] or g.1356.peg.421 [g409] or g.1356.peg.1266 [g410].

Phenylalanine metabolism
- L-Arogenate + Oxaloacetate ⇌ L-aspartate(1-) + Prephenate in the cytosol. L-arogenate:2-oxoglutarate aminotransferase (EC 2.6.1.57), encoded by 411461.4.peg.2229 [g382] or 411461.4.peg.2230 [g122] or 411461.4.peg.956 [g123].

Anaplerotic Reactions
- (S)-malate(2-) + NADP+ → CO2 + NADPH + pyruvate in the cytosol. malic enzyme (NADP) (EC 1.1.1.40), encoded by g.1356.peg.1257 [g425].
- H2O + Diphosphate → H+ + 2 phosphate in the cytosol. inorganic diphosphatase (EC 3.6.1.1), encoded by g.1356.peg.2404 [g505].

Squalene and cholesterol synthesis
- ATP + (R)-mevalonate → (R)-5-phosphonatomevalonate(3-) + ADP + H+ in the cytosol. mevalonate kinase (atp) cytosol, encoded by g.1356.peg.2545 [g368] or g.1356.peg.1644 [g367].

Aromatic Compounds Degradation, B Ketoadipate pathway
- cis,cis-Muconate + H+ ⇌ mucolactone in the cytosol. muconate cycloisomerase (EC 5.5.1.1), encoded by g.1356.peg.2894 [g437].

Nucleotides and nucleic acids
- dTTP + NAD+ → dTDP + H+ + NADP+ in the cytosol. NAD kinase (dTTP) (EC 2.7.1.23), encoded by g.1356.peg.2229 [g440].

Nicotinate and nicotinamide metabolism
- H+ + Nicotinate + 5-Phospho-alpha-D-ribose 1-diphosphate → Nicotinate D-ribonucleotide + Diphosphate in the cytosol. NAPRTase (EC 6.3.4.21), encoded by g.1356.peg.583 [g442].

Vitamin B2 metabolism
- H2O + NMN → phosphate + N-Ribosylnicotinamide in the cytosol. 5-nucleotidase (dTMP) (EC 3.1.3.35, 3.1.3.5, 3.1.3.89), encoded by g.1356.peg.64 [g452].

Pyrimidine synthesis
- Orotate + 5-Phospho-alpha-D-ribose 1-diphosphate → Orotidine 5'-phosphate + Diphosphate in the cytosol. Orotidine-5'-phosphate pyrophosphate phosphoribosyltransferase (EC 2.4.2.10), encoded by 411461.4.peg.2275 [g464].
- dTTP + Uridine → dTDP + H+ + UMP in the cytosol. uridine kinase (dTTP:Uridine) (EC 2.7.1.48), no gene assigned.

Cofactor biosynthesis: Vitamin B12
- H+ + Precorrin 8 → Hydrogenobyrinate in the cytosol. precorrin-8X methylmutase (EC 5.4.1.2), encoded by g.1356.peg.1420 [g467].

Butanoate metabolism
- Acetoacetyl-CoA + H+ + NADPH → (S)-3-hydroxybutanoyl-CoA(4-) + NADP+ in the cytosol. acetoacetyl-CoA reductase reversible, encoded by g.1356.peg.2522 [g364] or g.1356.peg.2522 [g364].

Central Metabolism
- ATP + phosphate + pyruvate → AMP + H+ + Phosphoenolpyruvate + Diphosphate in the cytosol. Pyruvate,phosphate dikinase. (EC 2.7.9.1), encoded by g.1356.peg.1187 [g47].

CoA Biosynthesis
- D-4'-Phosphopantothenate + ATP + L-cysteine → N-((R)-4-Phosphopantothenoyl)-L-cysteine + AMP + H+ + Diphosphate in the cytosol. phosphopantothenate-cysteine ligase (EC 3.1.3.4), encoded by 411461.4.peg.2682 [g506].

VITAMIN A METABOLISM
- NAD+ + All-trans-Retinol ⇌ H+ + NADH + All-trans-Retinal in the cytosol. retinol dehydrogenase (all-trans) (EC 1.1.1.105), encoded by g.1356.peg.534 [g8].

LIPOATE METABOLISM
- ATP + Lipoate ⇌ lipoyl-AMP(1-) + Diphosphate in the cytosol. RE1944 (EC 2.3.1.65), encoded by g.1356.peg.1860 [g534].

Carbon fixation in photosynthetic organisms
- H2O + Sedoheptulose 1,7-bisphosphate → phosphate + Sedoheptulose 7-phosphate in the cytosol. Sedoheptulose 1,7-bisphosphate 1-phosphohydrolase, encoded by g.1356.peg.254 [g543].

PEP-dependent transporter
- Phosphoenolpyruvate [cytosol] + D-glucitol [extracellular] → pyruvate [cytosol] + D-Sorbitol 6-phosphate [cytosol]. D sorbitol transport via PEPPyr PTS, encoded by Unknown [g10] and Unknown [g10] and Unknown [g10] and Unknown [g10] and (g.1356.peg.1173 [g34] or g.1356.peg.1489 [g33]).

Selenoamino acid metabolism
- ATP + H2O + Selenide → AMP + phosphate + Selenophosphate in the cytosol. Selenophosphate synthase (EC 2.7.9.3), encoded by g.1356.peg.694 [g544].

Alanine, aspartate and glutamate metabolism
- pyruvate + L-serine ⇌ L-alanine + 3-hydroxypyruvate in the cytosol. serine-pyruvate aminotransferase (EC 2.6.1.51), encoded by g.1356.peg.1165 [g71] and g.1356.peg.1165 [g71].

Lipopolysaccharide biosynthesis
- dTDP-4-dehydro-6-deoxy-L-mannose(2-) + H+ + NADPH ⇌ dTDP-L-rhamnose + NADP+ in the cytosol. dTDP-4-dehydrorhamnose reductase, reversible (EC 1.1.1.133), encoded by g.1356.peg.2555 [g562] or g.1356.peg.2555 [g562].

Cofactor and Prosthetic Group Metabolism
- Hydrogen peroxide + Reduced thioredoxin → 2 H2O + Oxidized thioredoxin in the cytosol. hydrogen peroxide reductase (thioredoxin) (EC 1.11.1.7), encoded by g.1356.peg.488 [g565] or g.1356.peg.1199 [g566] or g.1356.peg.644 [g567] or g.1356.peg.1544 [g568] or g.1356.peg.2981 [g569] or g.1356.peg.1480 [g570].

Sulfur metabolism
- H+ + NADPH + Oxidized thioredoxin ⇌ NADP+ + Reduced thioredoxin in the cytosol. Thioredoxin reductase (EC 1.8.1.9), encoded by g.1356.peg.1940 [g582] or g.1356.peg.2765 [g583] or g.1356.peg.293 [g584].
- 2 Reduced glutathione + thiosulfate(2-) ⇌ Oxidized glutathione + Hydrogen sulfide + Sulfite in the cytosol. Thiosulfate thiol sulfurtransferase, encoded by g.1356.peg.425 [g589] or g.1356.peg.92 [g590] or g.1356.peg.2851 [g591].

Tryptophan metabolism
- C-(3-Indolyl)-glycerol 3-phosphate ⇌ Glyceraldehyde 3-phosphate + Indole in the cytosol. (1S,2R)-1-C-(indol-3-yl)glycerol 3-phosphate (EC 4.2.1.20), encoded by 411461.4.peg.1141 [g587].
- Indole + L-serine ⇌ H2O + L-tryptophan in the cytosol. Tryptophan synthase (indole), reversible (EC 4.2.1.20), encoded by 411461.4.peg.1141 [g587].

Aminosugar metabolism
- UDP-N-acetyl-D-mannosamine + Undecaprenyl diphospho N-acetyl-glucosamine ⇌ N-Acetyl-beta-D-mannosaminyl-1,4-N-acetyl-D- glucosaminyldiphosphoundecaprenol + H+ + UDP in the cytosol. beta-1,4-N-acetylmannosaminyltransferase (EC 2.4.1.187), encoded by Unknown [g10].
- Phosphoenolpyruvate + UDP-N-acetyl-alpha-D-glucosamine(2-) ⇌ phosphate + UDP-N-acetyl-3-O-(1-carboxyvinyl)-D-glucosamine in the cytosol. UDP-N-acetylglucosamine 1-carboxyvinyltransferase (EC 2.5.1.7), encoded by g.1356.peg.2919 [g594].

Purine catabolism
- NADP+ + (-)-Ureidoglycolate ⇌ H+ + NADPH + Oxalureate in the cytosol. (S)-urdglyc[c]:nad[c]P+ oxidoreductase (EC 1.1.1.154), encoded by g.1356.peg.1356 [g603] or g.1356.peg.1356 [g603].

Bile acid synthesis
- NAD+ + 5beta-cholestane-3alpha,7alpha,26-triol ⇌ H+ + NADH + 3alpha,7alpha-dihydroxy-5beta-cholestan-26-al in the cytosol. alcohol dehydrogenase Bile acid biosynthesis EC:1.1.1.1, encoded by g.1356.peg.534 [g8].